One subsystem of AGORA2 Escherichia coli KTE190, a genome-scale metabolic model of Escherichia coli KTE190, version 2.01: 15 reactions and 21 genes.

reaction | equation | compartment | EC | gene rule | PMID
galactose-6-phosphate isomerase | 6-Phospho-D-galactose ⇌ D-Tagatose 6-phosphate | cytosol | 5.3.1.26 | WP_000151722.1 or A13Q_RS20950 | -
Galactitol-1-phosphate dehydrogenase | Galactitol 1-phosphate + Nicotinamide adenine dinucleotide ⇌ proton + Nicotinamide adenine dinucleotide - reduced + D-Tagatose 6-phosphate | cytosol | 1.1.1.251 | (WP_000844212.1 or A13Q_RS10655) or (A13Q_RS10655 or WP_000844212.1) | -
galactonate dehydratase | D-Galactonate → 2-Dehydro-3-deoxy-D-galactonate + Water | cytosol | 4.2.1.6 | A13Q_RS02420 or A13Q_RS02420 | -
2-dehydro-3-deoxygalactonokinase | 2-Dehydro-3-deoxy-D-galactonate + ATP → 2-Dehydro-3-deoxy-D-galactonate 6-phosphate + ADP + proton | cytosol | 2.7.1.58 | A13Q_RS02410 | -
2-dehydro-3-deoxy-6-phosphogalactonate aldolase | 2-Dehydro-3-deoxy-D-galactonate 6-phosphate ⇌ Glyceraldehyde 3-phosphate + Pyruvate | cytosol | 4.1.2.21 | A13Q_RS02415 or A13Q_RS05670 | -
Tagatose-bisphosphate aldolase | D-Tagatose 1,6-biphosphate ⇌ Dihydroxyacetone phosphate + Glyceraldehyde 3-phosphate | cytosol | 4.1.2.40 | A13Q_RS05285 | -
galactitol-1-phosphate:NAD+ oxidoreductase | Galactitol 1-phosphate + Nicotinamide adenine dinucleotide ⇌ L-Tagatose 6-phosphate + Nicotinamide adenine dinucleotide - reduced | cytosol | - | WP_000844212.1 or A13Q_RS10655 | -
3-Ketolactose galactohydrolase | 3-Ketolactose + Water ⇌ 3-Keto-beta-D-galactose + beta D-glucose | cytosol | - | WP_000177868.1 or A13Q_RS19605 | -
b-galactosidase | Water + Lactose → D-Galactose + D-glucose | cytosol | 3.2.1.23 | (WP_000177868.1 or A13Q_RS19605) or (A13Q_RS19605 or WP_000177868.1) | -
Galactokinase | ATP + D-Galactose → ADP + D-galactopyranose 1-phosphate + proton | cytosol | 2.7.1.6 | WP_000053399.1 or A13Q_RS17455 | -
Galactose-1-Phosphate Uridylyltransferase | D-galactopyranose 1-phosphate + proton + UTP ⇌ Diphosphate + UDP-D-galactose(2-) | cytosol | 2.7.7.10, 2.7.7.64 | WP_000191517.1 or A13Q_RS17450 | -
UDPglucose 4-Epimerase | UDPglucose ⇌ UDP-D-galactose(2-) | cytosol | 5.1.3.2 | WP_001265443.1 or A13Q_RS17445 | -
UDPglucose-Hexose-1-Phosphate Uridylyltransferase | D-galactopyranose 1-phosphate + UDPglucose ⇌ D-Glucose 1-phosphate + UDP-D-galactose(2-) | cytosol | 2.7.7.12 | - | -
UTP-Glucose-1-Phosphate Uridylyltransferase | D-Glucose 1-phosphate + proton + UTP ⇌ Diphosphate + UDPglucose | cytosol | 2.7.7.9 | A13Q_RS11090 or A13Q_RS14895 or WP_000718995.1 | -
1,4-Lactone hydroxyacylhydrolase | 1,4-Lactone + Water ⇌ 4-Hydroxyacid + proton | cytosol | - | WP_000635534.1 | -

Subsystem: Galactose metabolism